Ascorbate and aldarate metabolism in Arabidopsis thaliana
Subsystem of Model Exported from COBRA Toolbox (emilpaulitz/PCM), a genome-scale metabolic model of Arabidopsis thaliana. It holds 17 reactions and 8 genes.

reaction | equation | compartment | EC | gene rule | PMID
2,5-dioxopentanoate:NADP+ 5-oxidoreductase | H2O, water + NADP+ + 2,5-Dioxopentanoate + 1.94357 prot_Q8W033 => NADPH + alpha-Ketoglutarate, 2-Oxoglutarate + 3 H+, proton | chloroplast | 1.2.1.26, 1.2.1.3 | ALDH3I1 | -
ATP:D-glucuronate 1-phosphotransferase | Adenosine 5-triphosphate + H+, proton + D-Glucuronate + 0.306794 prot_standard => Adenosine 5-diphosphate + D-Glucuronate 1-phosphate | chloroplast | 2.7.1.43 | - | -
UTP:1-phospho-alpha-D-galacturonate uridylyltransferase; (reversible) | Uridine triphosphate + H+, proton + 1-Phospho-alpha-D-galacturonate + 3.7883 prot_P55230 => Diphosphate, Pyrophosphate + UDP-D-galacturonate | chloroplast | 2.7.7.- | APL2 | -
UTP:1-phospho-alpha-D-galacturonate uridylyltransferase; | Diphosphate, Pyrophosphate + UDP-D-galacturonate + 4.34936 prot_P55230 => Uridine triphosphate + H+, proton + 1-Phospho-alpha-D-galacturonate | chloroplast | 2.7.7.- | APL2 | -
UTP:1-phospho-alpha-D-galacturonate uridylyltransferase; (reversible) | Uridine triphosphate + H+, proton + 1-Phospho-alpha-D-galacturonate + 0.941318 prot_Q84ND9 => Diphosphate, Pyrophosphate + UDP-D-galacturonate | chloroplast | 2.7.7.- | POLGAMMA1 | -
UTP:1-phospho-alpha-D-galacturonate uridylyltransferase; | Diphosphate, Pyrophosphate + UDP-D-galacturonate + 1.09782 prot_Q84ND9 => Uridine triphosphate + H+, proton + 1-Phospho-alpha-D-galacturonate | chloroplast | 2.7.7.- | POLGAMMA1 | -
UTP:1-phospho-alpha-D-galacturonate uridylyltransferase; (reversible) | Uridine triphosphate + H+, proton + 1-Phospho-alpha-D-galacturonate + 4.31594 prot_F4IY62 => Diphosphate, Pyrophosphate + UDP-D-galacturonate | chloroplast | 2.7.7.- | UGP3 | -
UTP:1-phospho-alpha-D-galacturonate uridylyltransferase; | Diphosphate, Pyrophosphate + UDP-D-galacturonate + 4.74614 prot_F4IY62 => Uridine triphosphate + H+, proton + 1-Phospho-alpha-D-galacturonate | chloroplast | 2.7.7.- | UGP3 | -
UDP-glucuronate 4-epimerase (reversible) | UDP-D-galacturonate + 0.306794 prot_standard => UDP-glucuronate | chloroplast | 5.1.3.6 | - | -
UDP-glucuronate 4-epimerase | UDP-glucuronate + 0.306794 prot_standard => UDP-D-galacturonate | chloroplast | 5.1.3.6 | - | -
UDP-glucose:NAD+ 6-oxidoreductase | H2O, water + UDP-Glucose + 2 NAD+ + 0.306794 prot_standard => 2 NADH + UDP-glucuronate | chloroplast | 1.1.1.22 | - | -
glutathione:dehydroascorbate oxidoreductase | 2 Glutathione + Dehydroascorbate + 7.93404e-05 prot_Q8LE52 => Ascorbate + Glutathione disulfide | chloroplast | 1.8.5.1 | DHAR3 | -
ascorbate:acceptor oxidoreductase | Acceptor + 2 Ascorbate + 23.5597 prot_Q940V4 => Reduced acceptor + 2 Monodehydroascorbate | chloroplast | 1.14.-.- | BR6OX2 | -
ascorbate:acceptor oxidoreductase | Acceptor + 2 Ascorbate + 11.9933 prot_Q9FMA5 => Reduced acceptor + 2 Monodehydroascorbate | chloroplast | 1.14.-.- | BR6OX1 | -
D-glucuronolactone:NAD+ oxidoreductase | 2 H2O, water + D-Glucuronolactone + NAD+ + 0.933783 prot_Q8W033 => NADH + H+, proton + D-Glucarate | chloroplast | 1.2.1.3 | ALDH3I1 | -
GDP-beta-L-galactose:hexose 1-phosphate guanylyltransferase | D-Mannose 1-phosphate + GDP-L-galactose + 0.306794 prot_standard => GDP-mannose + beta-L-Galactose 1-phosphate | chloroplast | 2.7.7.69 | - | -
beta-L-galactose-1-phosphate phosphohydrolase | H2O, water + beta-L-Galactose 1-phosphate + 0.292209 prot_Q6NPM8 => Orthophosphate + 2 H+, proton + L-Galactose | chloroplast | 3.1.3.93 | IMPL2 | -